A KEGG organism pathway
Organism: Bacillus thuringiensis serovar thuringiensis IS5056 (Prokaryotes > Bacteria > Bacilli > Bacillus)
Derived from the reference map by orthology, which does not show that the pathway is active here.
Only part of this genome's gene assignments is listed here.

Reaction sequence 1 (genes listed for only part of it)
1. L-Methionine => S-Adenosyl-L-methionine. Reaction R00177.
2. S-Adenosyl-L-methionine => S-Adenosylmethioninamine. S-Adenosyl-L-methionine + H+ <=> S-Adenosylmethioninamine + CO2 (R00178, EC 4.1.1.50). Catalysed by S-adenosylmethionine decarboxylase: H175_ch4674, H175_ch5326.
3. S-Adenosylmethioninamine => 5'-Methylthioadenosine. S-Adenosylmethioninamine + Putrescine <=> 5'-Methylthioadenosine + Spermidine (R01920, EC 2.5.1.16). Catalysed by spermidine synthase: H175_ch5325, H175_ch5501.
4. 5'-Methylthioadenosine => 5-Methylthio-D-ribose. 5'-Methylthioadenosine + H2O <=> Adenine + 5-Methylthio-D-ribose (R01401, EC 3.2.2.9). Catalysed by adenosylhomocysteine nucleosidase: H175_ch2527, H175_ch2910, H175_ch3292.
5. 5-Methylthio-D-ribose => S-Methyl-5-thio-D-ribose 1-phosphate. Reaction R04143.
6. S-Methyl-5-thio-D-ribose 1-phosphate => S-Methyl-5-thio-D-ribulose 1-phosphate. Reaction R04420.
7. S-Methyl-5-thio-D-ribulose 1-phosphate => 2,3-Diketo-5-methylthiopentyl-1-phosphate. S-Methyl-5-thio-D-ribulose 1-phosphate <=> 2,3-Diketo-5-methylthiopentyl-1-phosphate + H2O (R07392, EC 4.2.1.109). Catalysed by methylthioribulose-1-phosphate dehydratase: H175_ch1276.
8. 2,3-Diketo-5-methylthiopentyl-1-phosphate <=> 2-Hydroxy-3-keto-5-methylthiopentenyl-1-phosphate (R07393, EC 5.3.2.5). Catalysed by 2,3-diketo-5-methylthiopentyl-1-phosphate enolase: H175_ch4108.
9. 2-Hydroxy-3-keto-5-methylthiopentenyl-1-phosphate => 1,2-Dihydroxy-5-(methylthio)pent-1-en-3-one. 2-Hydroxy-3-keto-5-methylthiopentenyl-1-phosphate + H2O <=> 1,2-Dihydroxy-5-(methylthio)pent-1-en-3-one + Orthophosphate (R07394, EC 3.1.3.87). Catalysed by 2-hydroxy-3-keto-5-methylthiopentenyl-1-phosphate phosphatase: H175_ch4109.
10. 1,2-Dihydroxy-5-(methylthio)pent-1-en-3-one => 4-Methylthio-2-oxobutanoic acid. Reaction R07364.
11. 4-Methylthio-2-oxobutanoic acid <=> L-Methionine. L-Glutamine + 4-Methylthio-2-oxobutanoic acid <=> 2-Oxoglutaramate + L-Methionine (R12507, EC 2.6.1.117). Catalysed by L-glutamine---4-(methylsulfanyl)-2-oxobutanoate aminotransferase: H175_ch4107.

Reaction sequence 2
1. L-Serine <=> O-Acetyl-L-serine. L-Serine + Acetyl-CoA <=> O-Acetyl-L-serine + CoA (R00586, EC 2.3.1.30). Catalysed by serine O-acetyltransferase: H175_ch0085.
2. O-Acetyl-L-serine + Hydrogen sulfide => L-Cysteine. O-Acetyl-L-serine + Hydrogen sulfide <=> L-Cysteine + Acetate (R00897, EC 2.5.1.47). Catalysed by cysteine synthase: H175_ch0063.

Reaction sequence 3 (genes listed for only part of it)
1. L-Aspartate => 4-Phospho-L-aspartate. ATP + L-Aspartate <=> ADP + 4-Phospho-L-aspartate (R00480, EC 2.7.2.4). Catalysed by aspartate kinase: H175_ch1708, H175_ch3801.
2. 4-Phospho-L-aspartate => L-Aspartate 4-semialdehyde. L-Aspartate 4-semialdehyde + Orthophosphate + NADP+ <=> 4-Phospho-L-aspartate + NADPH + H+ (R02291, EC 1.2.1.11). Catalysed by aspartate-semialdehyde dehydrogenase: H175_ch2359, H175_ch3802.
3. L-Aspartate 4-semialdehyde <=> L-Homoserine. L-Homoserine + NAD+ <=> L-Aspartate 4-semialdehyde + NADH + H+ (R01773, EC 1.1.1.3). Catalysed by homoserine dehydrogenase: H175_ch1947, H175_ch2581, H175_ch5535. Alternatively: L-Homoserine + NADP+ <=> L-Aspartate 4-semialdehyde + NADPH + H+ (R01775, EC 1.1.1.3). Catalysed by homoserine dehydrogenase: H175_ch1947, H175_ch2581, H175_ch5535.
4. L-Homoserine <=> O-Succinyl-L-homoserine. Succinyl-CoA + L-Homoserine <=> CoA + O-Succinyl-L-homoserine (R01777, EC 2.3.1.46). Catalysed by homoserine O-acetyltransferase/O-succinyltransferase: H175_ch4831.
5. O-Succinyl-L-homoserine => L-Cystathionine. O-Succinyl-L-homoserine + L-Cysteine <=> L-Cystathionine + Succinate (R03260, EC 2.5.1.48). Catalysed by cystathionine gamma-synthase: H175_ch4343.
6. From the product of step 3: L-Homoserine => O-Phospho-L-homoserine. Reaction R01771.
7. O-Phospho-L-homoserine => L-Cystathionine. Reaction R13363.
8. L-Cystathionine => L-Homocysteine. Reaction R01286.
9. L-Homocysteine => L-Methionine. Reaction R00946 or R04405.

Further reactions
* S-Adenosyl-L-methionine <=> S-Adenosyl-L-homocysteine (R10404, EC 2.1.1.-). Catalysed by putative AdoMet-dependent methyltransferase: H175_ch4461.
* S-Adenosyl-L-homocysteine => S-Ribosyl-L-homocysteine. S-Adenosyl-L-homocysteine + H2O <=> S-Ribosyl-L-homocysteine + Adenine (R00194, EC 3.2.2.9). Catalysed by adenosylhomocysteine nucleosidase: H175_ch2527, H175_ch2910, H175_ch3292.
* L-Homoserine => O-Acetyl-L-homoserine. Acetyl-CoA + L-Homoserine <=> CoA + O-Acetyl-L-homoserine (R01776, EC 2.3.1.31). Catalysed by homoserine O-acetyltransferase/O-succinyltransferase: H175_ch4831.
* O-Acetyl-L-homoserine => L-Homocysteine. O-Acetyl-L-homoserine + Thiosulfate + Thioredoxin + H+ <=> L-Homocysteine + Sulfite + Thioredoxin disulfide + Acetate (R02026). Catalysed by cystathionine gamma-synthase: H175_ch4343.
* O-Acetyl-L-homoserine => L-Cystathionine. O-Acetyl-L-homoserine + L-Cysteine <=> L-Cystathionine + Acetate (R03217, EC 2.5.1.48). Catalysed by cystathionine gamma-synthase: H175_ch4343.
* O-Succinyl-L-homoserine => 2-Oxobutanoate. O-Succinyl-L-homoserine + H2O <=> 2-Oxobutanoate + Succinate + Ammonia (R00999, EC 2.5.1.48). Catalysed by cystathionine gamma-synthase: H175_ch4343.
* 2-Oxobutanoate <=> (S)-2-Aminobutanoate. (S)-2-Aminobutanoate + 2-Oxoglutarate <=> 2-Oxobutanoate + L-Glutamate (R10991, EC 2.6.1.42). Catalysed by branched-chain amino acid aminotransferase: H175_ch1736.
* O-Succinyl-L-homoserine => L-Homocysteine. O-Succinyl-L-homoserine + Hydrogen sulfide <=> L-Homocysteine + Succinate (R01288, EC 2.5.1.48). Catalysed by cystathionine gamma-synthase: H175_ch4343.
* 3-Sulfino-L-alanine => 3-Sulfinylpyruvate. 3-Sulfino-L-alanine + 2-Oxoglutarate <=> 3-Sulfinylpyruvate + L-Glutamate (R02619, EC 2.6.1.1). Catalysed by aspartate aminotransferase: H175_ch1490.
* Mercaptopyruvate => 3-Mercaptolactate. 3-Mercaptolactate + NAD+ <=> Mercaptopyruvate + NADH + H+ (R03104, EC 1.1.1.27). Catalysed by L-lactate dehydrogenase: H175_ch1901, H175_ch4980, H175_ch5140.
* L-Cysteine <=> Mercaptopyruvate. L-Cysteine + 2-Oxoglutarate <=> Mercaptopyruvate + Glutamate (R00896, EC 2.6.1.1). Catalysed by aspartate aminotransferase: H175_ch1490.
* L-Cysteate <=> 3-Sulfopyruvate. L-Cysteate + 2-Oxoglutarate <=> 3-Sulfopyruvate + L-Glutamate (R02433, EC 2.6.1.1). Catalysed by aspartate aminotransferase: H175_ch1490.
* L-Cysteine <=> D-Cysteine (R00903, EC 5.1.1.10). Catalysed by amino-acid racemase: H175_ch2174, H175_ch4854.
* D-Cysteine => Pyruvate. D-Cysteine + H2O <=> Hydrogen sulfide + Ammonia + Pyruvate (R01874, EC 4.4.1.15). Catalysed by D-cysteine desulfhydrase: H175_ch3225.
* L-Serine => Dehydroalanine. L-Serine <=> Dehydroalanine + H2O (R00590, EC 4.3.1.17). Catalysed by L-serine dehydratase: H175_328p161, H175_ch4220.
* O-Phospho-L-serine <=> 3-Phosphonooxypyruvate. O-Phospho-L-serine + 2-Oxoglutarate <=> 3-Phosphonooxypyruvate + L-Glutamate (R04173, EC 2.6.1.52). Catalysed by phosphoserine aminotransferase: H175_ch3251.
* 3-Phosphonooxypyruvate <=> 3-Phospho-D-glycerate. 3-Phospho-D-glycerate + NAD+ <=> 3-Phosphonooxypyruvate + NADH + H+ (R01513, EC 1.1.1.95). Catalysed by D-3-phosphoglycerate dehydrogenase / 2-oxoglutarate reductase: H175_ch3250.
* O-Phospho-L-serine => L-Cysteine. O-Phospho-L-serine + Hydrogen sulfide <=> L-Cysteine + Orthophosphate (R07274, EC 2.5.1.47). Catalysed by cysteine synthase: H175_ch0063.
* (2R)-3-Sulfolactate <=> 3-Sulfopyruvate. (2R)-3-Sulfolactate + NAD+ <=> 3-Sulfopyruvate + NADH + H+ (R07136, EC 1.1.1.37). Catalysed by malate dehydrogenase: H175_ch4686.

The pathway described above: Cysteine and methionine metabolism - Bacillus thuringiensis serovar thuringiensis IS5056
KEGG pathway btht00270
Class: Metabolism > Amino acid metabolism

Cysteine and methionine are sulfur-containing amino acids. Cysteine is synthesized from serine through different pathways in different organism groups. In bacteria and plants, cysteine is converted from serine (via acetylserine) by transfer of hydrogen sulfide. In animals, methionine-derived homocysteine is used as sulfur source and its condensation product with serine (cystathionine) is converted to cysteine. Cysteine is metabolized to pyruvate in multiple routes. Methionine is an essential amino acid, which animals cannot synthesize. In bacteria and plants, methionine is synthesized from aspartate. S-Adenosylmethionine (SAM), synthesized from methionine and ATP, is a methyl group donor in many important transfer reactions including DNA methylation for regulation of gene expression. SAM may also be used to regenerate methionine in the methionine salvage pathway.

Modules complete in this genome
* Cysteine biosynthesis, serine => cysteine (M00021)
* Methionine salvage pathway (M00034)
